Phosphonate and phosphinate metabolism in an organism or community that the file does not name
Subsystem of P1_A3 (Mvgnu/glyclact), a genome-scale metabolic model of an organism or community that the file does not name. It holds 3 reactions and 2 genes.
The model file names no subsystems; reactions are grouped by the subsystem or pathway that their identifiers have in BiGG, VMH, KEGG or MetaCyc, so a group may be only a fragment of its pathway.

1. 2 aminoethylphosphonate pyruvate transaminase (AEPTA)
   2-Aminoethylphosphonate + Pyruvate <-> L-Alanine + Phosphonoacetaldehyde + H+  (cytosol)
   Genes: LPDLLENK_01816

2. Phosphonoaldehyde dehydrogenase   NADH (PALDO2)
   NADH + O2 + Phosphonoacetaldehyde <-> H2O + NAD+ + Phosphonoacetate  (cytosol)

3. Phosphonoacetate hydrolase (PHNACH)
   H2O + Phosphonoacetate -> Acetate + Phosphate  (cytosol)
   Genes: LPDLLENK_03539

Genes: LPDLLENK_01816, LPDLLENK_03539